Reactions with no subsystem in Phocaeicola plebeius DSM 17135 (part 8 of 12)
Subsystem of communityA_484018_6_modelXA_1235835_3_model (LuisSoares/MMinte), a genome-scale metabolic model of Phocaeicola plebeius DSM 17135. It holds 2057 reactions and 1310 genes.

1344. anteisoheptadecanoyl cardiolipin synthase
   2 Dianteisoheptadecanoylphosphatidylglycerol <-> Glycerol + Anteisoheptadecanoylcardiolipin B subtilis  (cytosol_0)
   Genes: fig|1235835.3.peg.2159

1345. stearoyl cardiolipin synthase
   2 Phosphatidylglycerol dioctadecanoyl <-> Glycerol + Stearoylcardiolipin B subtilis  (cytosol_0)
   Genes: fig|1235835.3.peg.2159

1346. glycerol NAD 2 oxidoreductase
   NAD + Glycerol <-> NADH + H + Glycerone  (cytosol_0)
   Genes: (fig|1235835.3.peg.2422) or (fig|1235835.3.peg.2422)

1347. alpha beta Dihydroxyethyl TPP formaldehyde glycolaldehydetransferase
   Formaldehyde + 2 1 2 Dihydroxyethyl TPP <-> TPP + Glycerone  (cytosol_0)
   Genes: RefSeq_._1235835_._3_._ASTA01000031_._CDS_._188028_._189893_._fwd

1348. ATP thiamine diphosphotransferase
   ATP + Thiamin <-> AMP + TPP + H  (cytosol_0)
   Genes: fig|1235835.3.peg.1193

1349. D xylulose 5 phosphate thiamin diphosphate glycolaldehydetransferase
   TPP + D Xylulose5 phosphate <-> Glyceraldehyde3 phosphate + 2 1 2 Dihydroxyethyl TPP  (cytosol_0)
   Genes: RefSeq_._1235835_._3_._ASTA01000031_._CDS_._188028_._189893_._fwd

1350. D glyceraldehyde 3 phosphate aldose ketose isomerase
   Glyceraldehyde3 phosphate <-> Glycerone phosphate  (cytosol_0)
   Genes: (fig|1235835.3.peg.1050) or (fig|1235835.3.peg.1798)

1351. sn Glycerol 3 phosphate NADP 2 oxidoreductase
   NADP + Glycerol 3 phosphate <-> NADPH + H + Glycerone phosphate  (cytosol_0)
   Genes: (fig|1235835.3.peg.2552) or (fig|1235835.3.peg.2552)

1352. Sedoheptulose 1 7 bisphosphate D glyceraldehyde 3 phosphate lyase
   Sedoheptulose 1 7 bisphosphate <-> Glycerone phosphate + D Erythrose4 phosphate  (cytosol_0)
   Genes: (fig|1235835.3.peg.2215) or (fig|1235835.3.peg.317)

1353. D fructose 1 6 bisphosphate D glyceraldehyde 3 phosphate lyase glycerone phosphate forming
   D fructose 1 6 bisphosphate <-> Glycerone phosphate + Glyceraldehyde3 phosphate  (cytosol_0)
   Genes: (fig|1235835.3.peg.2215) or (fig|1235835.3.peg.317)

1354. glycerone phosphate phosphate lyase methylglyoxal forming
   Glycerone phosphate -> Phosphate + 2 Oxopropanal  (cytosol_0)
   Genes: RefSeq.1235835.3.ASTA01000095.CDS.15816.16226.fwd or (fig|1235835.3.peg.3210)

1355. S Lactoylglutathione methylglyoxal lyase isomerizing
   R S Lactoylglutathione <-> GSH + 2 Oxopropanal  (cytosol_0)
   Genes: (fig|1235835.3.peg.1408) or RefSeq.1235835.3.ASTA01000031.CDS.27383.27751.fwd or RefSeq.1235835.3.ASTA01000068.CDS.8888.9271.fwd

1356. gamma L glutamyl L cysteinyl glycine spermidine amidase
   H2O + Glutathionylspermidine <-> GSH + Spermidine  (cytosol_0)
   Genes: RefSeq.1235835.3.ASTA01000014.CDS.16011.17615.fwd or (fig|1235835.3.peg.520)

1357. Glutathione poly4 glutamyl cysteinylglycine 4 glutamylcysteinyltransferase
   GSH + Glu Cysn Gly <-> Glycine + Glu Cysn1 Gly  (cytosol_0)
   Genes: RefSeq_._1235835_._3_._ASTA01000038_._CDS_._54380_._56215_._fwd

1358. RXN0 6974c
   H2O + Gly Met <-> Glycine + L Methionine  (cytosol_0)
   Genes: (fig|1235835.3.peg.3144) or (fig|1235835.3.peg.751)

1359. Glycodeoxycholate amidohydrolase
   H2O + Glycodeoxycholate <-> Glycine + Deoxycholate  (cytosol_0)
   Genes: (fig|1235835.3.peg.729) or (fig|1235835.3.peg.483) or (fig|1235835.3.peg.3390) or (fig|1235835.3.peg.2598) or (fig|1235835.3.peg.858)

1360. methionyl aminopeptidase
   H2O + gly asn L <-> Glycine + L Asparagine  (cytosol_0)
   Genes: (fig|1235835.3.peg.3144) or (fig|1235835.3.peg.751)

1361. 1 beta Aspartyl N acetyl D glucosaminylamine L asparaginohydrolase
   H2O + N4 Acetyl beta D glucosaminylasparagine <-> N Acetyl D glucosamine + L Asparagine  (cytosol_0)
   Genes: RefSeq_._1235835_._3_._ASTA01000037_._CDS_._87418_._87921_._rev

1362. N acetyl D glucosamine 2 epimerase
   N Acetyl D glucosamine <-> N Acetyl D mannosamine  (cytosol_0)
   Genes: RefSeq.1235835.3.ASTA01000037.CDS.24424.25644.rev or (fig|1235835.3.peg.1834)

1363. Taurodeoxycholate amidohydrolase
   H2O + Taurodeoxycholate <-> Taurine + Deoxycholate  (cytosol_0)
   Genes: (fig|1235835.3.peg.729) or (fig|1235835.3.peg.483) or (fig|1235835.3.peg.3390) or (fig|1235835.3.peg.2598) or (fig|1235835.3.peg.858)

1364. chenodeoxycholoyltaurine amidohydrolase
   H2O + Taurochenodeoxycholate <-> Taurine + Chenodiol  (cytosol_0)
   Genes: (fig|1235835.3.peg.729) or (fig|1235835.3.peg.483) or (fig|1235835.3.peg.3390) or (fig|1235835.3.peg.2598) or (fig|1235835.3.peg.858)

1365. 3 Sulfo L alanine carboxy lyase taurine forming
   H + L Cysteate <-> CO2 + Taurine  (cytosol_0)
   Genes: fig|1235835.3.peg.1971

1366. Taurocholate amidohydrolase
   H2O + Taurocholate <-> Taurine + Cholate  (cytosol_0)
   Genes: (fig|1235835.3.peg.729) or (fig|1235835.3.peg.483) or (fig|1235835.3.peg.3390) or (fig|1235835.3.peg.2598) or (fig|1235835.3.peg.858)

1367. methionyl aminopeptidase
   H2O + H + met L ala L <-> L Alanine + L Methionine  (cytosol_0)
   Genes: (fig|1235835.3.peg.3144) or (fig|1235835.3.peg.751)

1368. RXN0 6975c
   H2O + ala L asp L <-> L Alanine + L Aspartate  (cytosol_0)
   Genes: (fig|1235835.3.peg.3144) or (fig|1235835.3.peg.751)

1369. alanine racemase
   L Alanine <-> D Alanine  (cytosol_0)
   Genes: RefSeq.1235835.3.ASTA01000093.CDS.121428.122621.fwd or (fig|1235835.3.peg.3182)

1370. isoheptadecanoyl lipoteichoic acid synthesis n24 unlinked D alanine substituted
   24 ATP + 24 D Alanine + Isoheptadecanoyllipoteichoic acid n24 linked unsubstituted -> 24 PPi + 24 AMP + 48 H + Isoheptadecanoyllipoteichoic acid n24 linked D alanine substituted  (cytosol_0)
   Genes: unknown gene

1371. stearoyl lipoteichoic acid synthesis n24 unlinked D alanine substituted
   24 ATP + 24 D Alanine + Stearoyllipoteichoic acid n24 linked unsubstituted -> 24 PPi + 24 AMP + 48 H + Stearoyllipoteichoic acid n24 linked D alanine substituted  (cytosol_0)
   Genes: unknown gene

1372. anteisoheptadecanoyl lipoteichoic acid synthesis n24 unlinked D alanine substituted
   24 ATP + 24 D Alanine + Anteisoheptadecanoyllipoteichoic acid n24 linked unsubstituted -> 24 PPi + 24 AMP + 48 H + Anteisoheptadecanoyllipoteichoic acid n24 linked D alanine substituted  (cytosol_0)
   Genes: unknown gene

1373. D alanine D alanine ligase ADP forming
   ATP + 2 D Alanine -> ADP + Phosphate + H + Ala  (cytosol_0)
   Genes: unknown gene

1374. RXN0 6978c
   H2O + Ala His <-> L Alanine + L Histidine  (cytosol_0)
   Genes: (fig|1235835.3.peg.3144) or (fig|1235835.3.peg.751)

1375. L Histidinol NAD oxidoreductase
   H2O + 2 NAD + L Histidinol <-> 2 NADH + 3 H + L Histidine  (cytosol_0)
   Genes: RefSeq.1235835.3.ASTA01000004.CDS.73108.74391.fwd or (fig|1235835.3.peg.233)

1376. ATP L aspartate 4 phosphotransferase
   ATP + L Aspartate <-> ADP + 4 Phospho L aspartate  (cytosol_0)
   Genes: (fig|1235835.3.peg.30) or ((fig|1235835.3.peg.1038) or RefSeq.1235835.3.ASTA01000018.CDS.135060.135920.fwd)

1377. L Aspartate 4 semialdehyde NADP oxidoreductase phosphorylating
   NADPH + H + 4 Phospho L aspartate -> NADP + Phosphate + L Aspartate4 semialdehyde  (cytosol_0)
   Genes: ((fig|1235835.3.peg.1657) or RefSeq.1235835.3.ASTA01000031.CDS.268781.269860.rev) or ((fig|1235835.3.peg.1657) or RefSeq.1235835.3.ASTA01000031.CDS.268781.269860.rev)

1378. L Homoserine NAD oxidoreductase
   NAD + L Homoserine <-> NADH + H + L Aspartate4 semialdehyde  (cytosol_0)
   Genes: (fig|1235835.3.peg.28) or (fig|1235835.3.peg.28)

1379. L homoserine NADP oxidoreductase
   NADP + L Homoserine <-> NADPH + H + L Aspartate4 semialdehyde  (cytosol_0)
   Genes: (fig|1235835.3.peg.28) or (fig|1235835.3.peg.28)

1380. L aspartate ammonia ligase AMP forming
   ATP + NH3 + L Aspartate -> PPi + AMP + 2 H + L Asparagine  (cytosol_0)
   Genes: fig|1235835.3.peg.3052

1381. N Formyl L aspartate amidohydrolase
   H2O + N Formyl L aspartate <-> L Aspartate + Formate  (cytosol_0)
   Genes: fig|1235835.3.peg.1620

1382. 1 5 Phosphoribosyl 5 amino 4 carboxyimidazole L aspartate ligase ADP forming
   ATP + L Aspartate + 5 Phosphoribosyl 4 carboxy 5 aminoimidazole -> ADP + Phosphate + H + SAICAR  (cytosol_0)
   Genes: (fig|1235835.3.peg.1505) or ((fig|1235835.3.peg.1507) or RefSeq.1235835.3.ASTA01000031.CDS.122578.123615.fwd)

1383. 1 5 Phosphoribosyl 5 amino 4 N succinocarboxamide imidazole AMP lyase
   SAICAR <-> H + Fumarate + AICAR  (cytosol_0)
   Genes: ((fig|1235835.3.peg.3252) or RefSeq.1235835.3.ASTA01000098.CDS.2190.3623.fwd) or ((fig|1235835.3.peg.3252) or RefSeq.1235835.3.ASTA01000098.CDS.2190.3623.fwd)

1384. S malate hydro lyase fumarate forming
   L Malate <-> H2O + Fumarate  (cytosol_0)
   Genes: (fig|1235835.3.peg.806) or (fig|1235835.3.peg.22)

1385. carbamoyl phosphate L aspartate carbamoyltransferase
   L Aspartate + Carbamoylphosphate -> Phosphate + H + N Carbamoyl L aspartate  (cytosol_0)
   Genes: (RefSeq.1235835.3.ASTA01000081.CDS.5194.6108.rev or (fig|1235835.3.peg.2883)) or (fig|1235835.3.peg.2882)

1386. S dihydroorotate amidohydrolase
   H2O + S Dihydroorotate <-> H + N Carbamoyl L aspartate  (cytosol_0)
   Genes: fig|1235835.3.peg.991

1387. L aspartate 1 carboxy lyase beta alanine forming
   L Aspartate + H -> CO2 + beta Alanine  (cytosol_0)
   Genes: fig|1235835.3.peg.1971

1388. L Citrulline L aspartate ligase AMP forming
   ATP + L Aspartate + Citrulline <-> PPi + AMP + 2 H + L Argininosuccinate  (cytosol_0)
   Genes: RefSeq.1235835.3.ASTA01000018.CDS.129960.131180.fwd or (fig|1235835.3.peg.1034)

1389. formamidopyrimidine nucleoside triphosphate amidohydrolase
   H2O + Formamidopyrimidine nucleoside triphosphate <-> Formate + H + 2 5 Diaminopyrimidine nucleoside triphosphate  (cytosol_0)
   Genes: (fig|1235835.3.peg.561) or RefSeq.1235835.3.ASTA01000014.CDS.61832.63523.fwd

1390. R04488
   H2O + 4 Carboxy 2 hydroxymuconate semialdehyde <-> Formate + H + 4 Methylene 2 oxoglutarate  (cytosol_0)
   Genes: fig|1235835.3.peg.3345

1391. 2 5 Diaminopyrimidine nucleoside triphosphate mutase
   2 5 Diaminopyrimidine nucleoside triphosphate <-> 2 5 Diamino 6 5 triphosphoryl 3 4 trihydroxy 2 oxopentyl amino 4 oxopyrimidine  (cytosol_0)
   Genes: (fig|1235835.3.peg.561) or RefSeq.1235835.3.ASTA01000014.CDS.61832.63523.fwd

1392. 2 Amino 4 hydroxy 6 erythro 1 2 3 trihydroxypropyl dihydropteridine triphosphate hydrolase
   2 5 Diamino 6 5 triphosphoryl 3 4 trihydroxy 2 oxopentyl amino 4 oxopyrimidine -> H2O + 7 8 Dihydroneopterin 3 triphosphate  (cytosol_0)
   Genes: (fig|1235835.3.peg.561) or RefSeq.1235835.3.ASTA01000014.CDS.61832.63523.fwd

1393. CoA glutathione NADP oxidoreductase disulfide forming
   NADP + CoA + GSH <-> NADPH + CoA glutathione  (cytosol_0)
   Genes: (fig|1235835.3.peg.2454) or (fig|1235835.3.peg.1415)

1394. Thiosulfate thiol sulfurtransferase
   2 GSH + H2S2O3 <-> H + Sulfite + Oxidized glutathione + H2S  (cytosol_0)
   Genes: (fig|1235835.3.peg.2521) or (fig|1235835.3.peg.787) or RefSeq.1235835.3.ASTA01000016.CDS.131539.132699.fwd

1395. O3 acetyl L serine hydrogen sulfide 2 amino 2 carboxyethyltransferase
   H2S + O Acetyl L serine -> Acetate + L Cysteine  (cytosol_0)
   Genes: fig|1235835.3.peg.1530

1396. 4 Phosphopantothenate L cysteine ligase
   CTP + L Cysteine + 4 phosphopantothenate -> PPi + CMP + 2 H + R 4 Phosphopantothenoyl L cysteine  (cytosol_0)
   Genes: fig|1235835.3.peg.1181

1397. N R 4 Phosphopantothenoyl L cysteine carboxy lyase
   H + R 4 Phosphopantothenoyl L cysteine -> CO2 + Phosphopantetheine  (cytosol_0)
   Genes: (fig|1235835.3.peg.1181) and (fig|1235835.3.peg.1181)

1398. ATP pantetheine 4 phosphate adenylyltransferase
   ATP + Phosphopantetheine <-> PPi + Dephospho CoA  (cytosol_0)
   Genes: (fig|1235835.3.peg.187) or ((fig|1235835.3.peg.278) or RefSeq.1235835.3.ASTA01000006.CDS.43835.44614.rev)

1399. ATP dephospho CoA 3 phosphotransferase
   ATP + Dephospho CoA -> ADP + CoA + H  (cytosol_0)
   Genes: RefSeq.1235835.3.ASTA01000004.CDS.10408.11196.fwd or (fig|1235835.3.peg.168)

1400. 4 Phosphopantothenate L cysteine ligase
   ATP + L Cysteine + 4 phosphopantothenate -> PPi + AMP + 2 H + R 4 Phosphopantothenoyl L cysteine  (cytosol_0)
   Genes: fig|1235835.3.peg.1181

1401. L Cysteine hydrogen sulfide lyase deaminating pyruvate forming
   H2O + L Cysteine -> NH3 + Pyruvate + H + H2S  (cytosol_0)
   Genes: fig|1235835.3.peg.1412

1402. N2 D 1 carboxylethyl L lysine NADP oxidoreductase L lysine forming
   H2O + NADP + Lysopine <-> NADPH + Pyruvate + L Lysine + H  (cytosol_0)
   Genes: RefSeq.1235835.3.ASTA01000075.CDS.18855.19688.rev or (fig|1235835.3.peg.2753)

1403. L lysine carboxy lyase cadaverine forming
   L Lysine + H -> CO2 + Cadaverine  (cytosol_0)
   Genes: fig|1235835.3.peg.1971

1404. N6 D Biotinyl L lysine amidohydrolase
   H2O + Biocytin <-> L Lysine + BIOT  (cytosol_0)
   Genes: fig|1235835.3.peg.517

1405. Biotin amide amidohydrolase
   H2O + Biotin amide <-> NH3 + BIOT  (cytosol_0)
   Genes: fig|1235835.3.peg.517

1406. O4 succinyl L homoserine hydrogen sulfide S 3 amino 3 carboxypropyltransferase
   H2S + O Succinyl L homoserine -> Succinate + Homocysteine  (cytosol_0)
   Genes: fig|1235835.3.peg.3109

1407. O acetyl L homoserine hydrogen sulfide S 3 amino 3 carboxypropyltransferase
   H2S + O Acetyl L homoserine -> Acetate + Homocysteine  (cytosol_0)
   Genes: fig|1235835.3.peg.3109

1408. D Fructose 1 phosphate D glyceraldehyde 3 phosphate lyase
   D fructose 1 phosphate <-> Glycerone phosphate + D Glyceraldehyde  (cytosol_0)
   Genes: (fig|1235835.3.peg.2215) or (fig|1235835.3.peg.317)

1409. sn Glycerol 3 phosphate NAD 2 oxidoreductase
   NAD + Glycerol 3 phosphate <-> NADH + H + Glycerone phosphate  (cytosol_0)
   Genes: (fig|1235835.3.peg.2552) or (fig|1235835.3.peg.2552)

1410. Acyl CoA glycerone phosphate O acyltransferase
   Glycerone phosphate + Acyl CoA <-> CoA + Acylglycerone phosphate  (cytosol_0)
   Genes: (fig|1235835.3.peg.2347) or RefSeq.1235835.3.ASTA01000061.CDS.3093.4022.fwd

1411. Glycerol NAD oxidoreductase
   NAD + Glycerol <-> NADH + H + D Glyceraldehyde  (cytosol_0)
   Genes: (fig|1235835.3.peg.2758) or (fig|1235835.3.peg.213)

1412. D Fructose 6 phosphate D glyceraldehyde 3 phosphate glycolaldehyde transferase
   D fructose 6 phosphate + Glyceraldehyde3 phosphate <-> D Xylulose5 phosphate + D Erythrose4 phosphate  (cytosol_0)
   Genes: ((fig|1235835.3.peg.1137) or (fig|1235835.3.peg.1120)) or ((fig|1235835.3.peg.1119) or (fig|1235835.3.peg.1136))

1413. ATP D xylulose 5 phosphotransferase
   ATP + D Lyxulose <-> ADP + H + D Xylulose5 phosphate  (cytosol_0)
   Genes: (fig|1235835.3.peg.1129) or (fig|1235835.3.peg.1782) or (fig|1235835.3.peg.2936)

1414. L ribulose 5 phosphate 4 epimerase
   L ribulose 5 phosphate <-> D Xylulose5 phosphate  (cytosol_0)
   Genes: RefSeq.1235835.3.ASTA01000037.CDS.24424.25644.rev or (fig|1235835.3.peg.1834)

1415. D Ribulose 5 phosphate 3 epimerase
   D Ribulose5 phosphate <-> D Xylulose5 phosphate  (cytosol_0)
   Genes: (RefSeq.1235835.3.ASTA01000014.CDS.64383.65051.fwd or (fig|1235835.3.peg.562)) or ((fig|1235835.3.peg.917) or RefSeq.1235835.3.ASTA01000018.CDS.22714.23268.rev or (fig|1235835.3.peg.268) or RefSeq.1235835.3.ASTA01000006.CDS.32593.33171.rev)

1416. Sedoheptulose 7 phosphate D glyceraldehyde 3 phosphate glycolaldehyde transferase
   Glyceraldehyde3 phosphate + Sedoheptulose7 phosphate <-> ribose 5 phosphate + D Xylulose5 phosphate  (cytosol_0)
   Genes: ((fig|1235835.3.peg.1137) or (fig|1235835.3.peg.1120)) or ((fig|1235835.3.peg.1119) or (fig|1235835.3.peg.1136))

1417. D ribose 5 phosphate aldose ketose isomerase
   ribose 5 phosphate <-> D Ribulose5 phosphate  (cytosol_0)
   Genes: fig|1235835.3.peg.3294

1418. ATP D ribulose 5 phosphotransferase
   ATP + D Ribulose <-> ADP + H + D Ribulose5 phosphate  (cytosol_0)
   Genes: fig|1235835.3.peg.1127

1419. Pyridoxal 5 phosphate synthase
   L Glutamine + Glyceraldehyde3 phosphate + D Ribulose5 phosphate -> 3 H2O + Phosphate + Pyridoxal phosphate + L Glutamate + H  (cytosol_0)
   Genes: unknown gene

1420. ATP pyridoxal 5 phosphotransferase
   ATP + Pyridoxal <-> ADP + Pyridoxal phosphate + H  (cytosol_0)
   Genes: (fig|1235835.3.peg.3269) or ((fig|1235835.3.peg.29) or RefSeq.1235835.3.ASTA01000001.CDS.26640.27542.fwd)

1421. ATP D ribose 5 phosphate diphosphotransferase
   ATP + ribose 5 phosphate <-> AMP + H + PRPP  (cytosol_0)
   Genes: fig|1235835.3.peg.3339

1422. 5 phosphoribosylamine diphosphate phospho alpha D ribosyltransferase glutamate amidating
   H2O + L Glutamine + PRPP -> PPi + L Glutamate + H + 5 Phosphoribosylamine  (cytosol_0)
   Genes: RefSeq.1235835.3.ASTA01000031.CDS.121137.122588.fwd or (fig|1235835.3.peg.1506)

1423. Nicotinate nucleotide pyrophosphate phosphoribosyltransferase carboxylating
   H + PRPP + Quinolinate -> CO2 + PPi + Nicotinate ribonucleotide  (cytosol_0)
   Genes: RefSeq.1235835.3.ASTA01000082.CDS.5751.6326.fwd or (fig|1235835.3.peg.2917)

1424. ATP nicotinamide nucleotide adenylyltransferase
   ATP + Nicotinate ribonucleotide <-> PPi + Deamido NAD  (cytosol_0)
   Genes: (fig|1235835.3.peg.1610) or ((fig|1235835.3.peg.2517) or (fig|1235835.3.peg.1818)) or (fig|1235835.3.peg.1610)

1425. Deamido NAD L glutamine amido ligase AMP forming
   H2O + ATP + L Glutamine + Deamido NAD -> NAD + PPi + AMP + L Glutamate + 2 H  (cytosol_0)
   Genes: (fig|1235835.3.peg.2435) or RefSeq.1235835.3.ASTA01000037.CDS.44775.48491.fwd

1426. deamido NAD ammonia ligase AMP forming
   ATP + NH3 + Deamido NAD -> NAD + PPi + AMP + 2 H  (cytosol_0)
   Genes: (fig|1235835.3.peg.2435) or RefSeq.1235835.3.ASTA01000037.CDS.44775.48491.fwd

1427. 5 fluorouridine monophosphate diphosphate phospho alpha D ribosyl transferase
   PRPP + 5 FU <-> PPi + 5 Fluorouridine monophosphate  (cytosol_0)
   Genes: RefSeq.1235835.3.ASTA01000031.CDS.121137.122588.fwd or (fig|1235835.3.peg.1506)

1428. ADP D ribose 5 phosphate adenylyltransferase
   ADP + ribose 5 phosphate <-> Phosphate + ADPribose  (cytosol_0)
   Genes: RefSeq.1235835.3.ASTA01000075.CDS.30490.30879.fwd or (fig|1235835.3.peg.2764)

1429. ADP ribose ribophosphohydrolase
   H2O + ADPribose -> AMP + 2 H + ribose 5 phosphate  (cytosol_0)
   Genes: fig|1235835.3.peg.3102

1430. D erythrose 4 phosphate NAD oxidoreductase
   H2O + NAD + D Erythrose4 phosphate -> NADH + 2 H + 4 Phosphoerythronate  (cytosol_0)
   Genes: fig|1235835.3.peg.1146

1431. Thiamin triphosphate phosphohydrolase
   H2O + Thiamin triphosphate <-> Phosphate + TPP + H  (cytosol_0)
   Genes: RefSeq_._1235835_._3_._ASTA01000004_._CDS_._78452_._78778_._fwd

1432. S 2 Aceto 2 hydroxybutanoate pyruvate lyase carboxylating
   2 Oxobutyrate + 2 Hydroxyethyl ThPP <-> TPP + 2 Aceto 2 hydroxybutanoate  (cytosol_0)
   Genes: (fig|1235835.3.peg.1045) and (fig|1235835.3.peg.1046)

1433. isoheptadecanoyl cardiolipin synthase
   2 Diisoheptadecanoylphosphatidylglycerol <-> Glycerol + Isoheptadecanoylcardiolipin B subtilis  (cytosol_0)
   Genes: fig|1235835.3.peg.2159

1434. myristoyl cardiolipin synthase
   2 Phosphatidylglycerol ditetradecanoyl <-> Glycerol + Myristoylcardiolipin B subtilis  (cytosol_0)
   Genes: fig|1235835.3.peg.2159

1435. isohexadecanoyl cardiolipin synthase
   2 Diisohexadecanoylphosphatidylglycerol <-> Glycerol + Isohexadecanoylcardiolipin B subtilis  (cytosol_0)
   Genes: fig|1235835.3.peg.2159

1436. isopentadecanoyl cardiolipin synthase
   2 Diisopentadecanoylphosphatidylglycerol <-> Glycerol + Isopentadecanoylcardiolipin B subtilis  (cytosol_0)
   Genes: fig|1235835.3.peg.2159

1437. palmitoyl cardiolipin synthase
   2 Phosphatidylglycerol dihexadecanoyl <-> Glycerol + Palmitoylcardiolipin B subtilis  (cytosol_0)
   Genes: fig|1235835.3.peg.2159

1438. ATP glycerol 3 phosphotransferase
   ATP + Glycerol <-> ADP + H + Glycerol 3 phosphate  (cytosol_0)
   Genes: (fig|1235835.3.peg.2167) or RefSeq.1235835.3.ASTA01000051.CDS.24046.25533.rev

1439. isopentadecanoyl CDPdiacylglycerol sn glycerol 3 phosphate 3 phosphatidyltransferase
   Glycerol 3 phosphate + CDP 1 2 diisopentadecanoylglycerol <-> CMP + Diisopentadecanoylphosphatidylglycerophosphate  (cytosol_0)
   Genes: fig|1235835.3.peg.1554

1440. isopentadecanoyl Phosphatidylglycerophosphate phosphohydrolase
   H2O + Diisopentadecanoylphosphatidylglycerophosphate -> Phosphate + H + Diisopentadecanoylphosphatidylglycerol  (cytosol_0)
   Genes: fig|1235835.3.peg.2506

1441. Lysophospholipase L2 2 acylglycerophosphotidate n C12 0
   H2O + 2 dodecanoyl sn glycerol 3 phosphate <-> 2 H + Glycerol 3 phosphate + ddca  (cytosol_0)
   Genes: fig|1235835.3.peg.1937

1442. Lysophospholipase L1 2 acylglycerophosphotidate n C12 0 periplasm
   H2O + 1 dodecanoyl sn glycerol 3 phosphate <-> H + Glycerol 3 phosphate + ddca  (cytosol_0)
   Genes: fig|1235835.3.peg.1937

1443. Lysophospholipase L2 2 acylglycerophosphotidate n C18 1
   H2O + 2 octadec 11 enoyl sn glycerol 3 phosphate <-> 2 H + Glycerol 3 phosphate + octadecenoate  (cytosol_0)
   Genes: fig|1235835.3.peg.1937

1444. Lysophospholipase L1 2 acylglycerophosphotidate n C18 1 periplasm
   H2O + 1 octadec 11 enoyl sn glycerol 3 phosphate <-> 2 H + Glycerol 3 phosphate + octadecenoate  (cytosol_0)
   Genes: fig|1235835.3.peg.1937

1445. anteisopentadecanoyl CDPdiacylglycerol sn glycerol 3 phosphate 3 phosphatidyltransferase
   Glycerol 3 phosphate + CDP 1 2 dianteisopentadecanoylglycerol <-> CMP + Dianteisopentadecanoylphosphatidylglycerophosphate  (cytosol_0)
   Genes: fig|1235835.3.peg.1554

1446. anteisopentadecanoyl Phosphatidylglycerophosphate phosphohydrolase
   H2O + Dianteisopentadecanoylphosphatidylglycerophosphate -> Phosphate + H + Dianteisopentadecanoylphosphatidylglycerol  (cytosol_0)
   Genes: fig|1235835.3.peg.2506

1447. anteisopentadecanoyl cardiolipin synthase
   2 Dianteisopentadecanoylphosphatidylglycerol <-> Glycerol + Anteisopentadecanoylcardiolipin B subtilis  (cytosol_0)
   Genes: fig|1235835.3.peg.2159

1448. isotetradecanoyl cardiolipin synthase
   2 Diisotetradecanoylphosphatidylglycerol <-> Glycerol + Isotetradecanoylcardiolipin B subtilis  (cytosol_0)
   Genes: fig|1235835.3.peg.2159

1449. Lysophospholipase L1 2 acylglycerophosphotidate n C16 0 periplasm
   H2O + 1 hexadecanoyl sn glycerol 3 phosphate <-> 2 H + Glycerol 3 phosphate + Palmitate  (cytosol_0)
   Genes: fig|1235835.3.peg.1937

1450. Phosphatidylglycerol synthase n C16 0
   Glycerol 3 phosphate + CDP 1 2 dihexadecanoylglycerol <-> CMP + Phosphatidylglycerophosphate dihexadecanoyl  (cytosol_0)
   Genes: fig|1235835.3.peg.1554

1451. phosphatidylglycerol phosphate phosphatase periplasm n C16 0
   H2O + Phosphatidylglycerophosphate dihexadecanoyl -> Phosphate + H + Phosphatidylglycerol dihexadecanoyl  (cytosol_0)
   Genes: fig|1235835.3.peg.2506

1452. Phosphatidylglycerol synthase n C18 1
   Glycerol 3 phosphate + CDP 1 2 dioctadec 11 enoylglycerol <-> CMP + Phosphatidylglycerophosphate dioctadec 11 enoyl  (cytosol_0)
   Genes: fig|1235835.3.peg.1554

1453. phosphatidylglycerol phosphate phosphatase periplasm n C18 1
   H2O + Phosphatidylglycerophosphate dioctadec 11 enoyl -> Phosphate + H + Phosphatidylglycerol dioctadec 11 enoyl  (cytosol_0)
   Genes: fig|1235835.3.peg.2506

1454. Lysophospholipase L2 2 acylglycerophosphotidate n C18 0
   H2O + 2 octadecanoyl sn glycerol 3 phosphate <-> 2 H + Glycerol 3 phosphate + ocdca  (cytosol_0)
   Genes: fig|1235835.3.peg.1937

1455. Lysophospholipase L1 2 acylglycerophosphotidate n C18 0 periplasm
   H2O + 1 octadecanoyl sn glycerol 3 phosphate <-> H + Glycerol 3 phosphate + ocdca  (cytosol_0)
   Genes: fig|1235835.3.peg.1937

1456. isohexadecanoyl CDPdiacylglycerol sn glycerol 3 phosphate 3 phosphatidyltransferase
   Glycerol 3 phosphate + CDP 1 2 diisohexadecanoylglycerol <-> CMP + Diisohexadecanoylphosphatidylglycerophosphate  (cytosol_0)
   Genes: fig|1235835.3.peg.1554

1457. isohexadecanoyl Phosphatidylglycerophosphate phosphohydrolase
   H2O + Diisohexadecanoylphosphatidylglycerophosphate -> Phosphate + H + Diisohexadecanoylphosphatidylglycerol  (cytosol_0)
   Genes: fig|1235835.3.peg.2506

1458. Lysophospholipase L2 2 acylglycerophosphotidate n C16 1
   H2O + 2 hexadec 9 enoyl sn glycerol 3 phosphate <-> 2 H + Glycerol 3 phosphate + hexadecenoate  (cytosol_0)
   Genes: fig|1235835.3.peg.1937

1459. Phosphatidylglycerol synthase n C18 0
   Glycerol 3 phosphate + CDP 1 2 dioctadecanoylglycerol <-> CMP + Phosphatidylglycerophosphate dioctadecanoyl  (cytosol_0)
   Genes: fig|1235835.3.peg.1554

1460. phosphatidylglycerol phosphate phosphatase periplasm n C18 0
   H2O + Phosphatidylglycerophosphate dioctadecanoyl -> Phosphate + H + Phosphatidylglycerol dioctadecanoyl  (cytosol_0)
   Genes: fig|1235835.3.peg.2506

1461. Lysophospholipase L2 2 acylglycerophosphotidate n C16 0
   H2O + 2 hexadecanoyl sn glycerol 3 phosphate <-> 2 H + Glycerol 3 phosphate + Palmitate  (cytosol_0)
   Genes: fig|1235835.3.peg.1937

1462. Phosphatidylglycerol synthase n C14 1
   Glycerol 3 phosphate + CDP 1 2 ditetradec 7 enoylglycerol <-> CMP + Phosphatidylglycerophosphate ditetradec 7 enoyl  (cytosol_0)
   Genes: fig|1235835.3.peg.1554

1463. phosphatidylglycerol phosphate phosphatase periplasm n C14 1
   H2O + Phosphatidylglycerophosphate ditetradec 7 enoyl -> Phosphate + H + Phosphatidylglycerol ditetradec 7 enoyl  (cytosol_0)
   Genes: fig|1235835.3.peg.2506

1464. CTP sn glycerol 3 phosphate cytidylyltransferase
   CTP + Glycerol 3 phosphate <-> PPi + CDPglycerol  (cytosol_0)
   Genes: RefSeq.1235835.3.ASTA01000075.CDS.30490.30879.fwd or (fig|1235835.3.peg.2764)

1465. isoheptadecanoyl lipoteichoic acid synthesis n24 linked unsubstituted
   24 CDPglycerol + Diglucosyl 1 2 diisoheptadecanoylglycerol -> 24 CMP + 24 H + Isoheptadecanoyllipoteichoic acid n24 linked unsubstituted  (cytosol_0)
   Genes: unknown gene

1466. isoheptadecanoyl lipoteichoic acid synthesis n24 linked N acetylglucosamine substituted
   24 UDP N acetylglucosamine + Isoheptadecanoyllipoteichoic acid n24 linked unsubstituted -> 24 UDP + Isoheptadecanoyllipoteichoic acid n24 linked N acetyl D glucosamine  (cytosol_0)
   Genes: unknown gene

1467. isoheptadecanoyl lipoteichoic acid synthesis n24 linked glucose substituted
   24 UDP glucose + Isoheptadecanoyllipoteichoic acid n24 linked unsubstituted -> 24 UDP + Isoheptadecanoyllipoteichoic acid n24 linked glucose substituted  (cytosol_0)
   Genes: unknown gene

1468. anteisoheptadecanoyl lipoteichoic acid synthesis n24 linked unsubstituted
   24 CDPglycerol + Diglucosyl 1 2 dianteisoheptadecanoylglycerol -> 24 CMP + 24 H + Anteisoheptadecanoyllipoteichoic acid n24 linked unsubstituted  (cytosol_0)
   Genes: unknown gene

1469. anteisoheptadecanoyl lipoteichoic acid synthesis n24 linked glucose substituted
   24 UDP glucose + Anteisoheptadecanoyllipoteichoic acid n24 linked unsubstituted -> 24 UDP + Anteisoheptadecanoyllipoteichoic acid n24 linked glucose substituted  (cytosol_0)
   Genes: unknown gene

1470. anteisoheptadecanoyl lipoteichoic acid synthesis n24 linked N acetylglucosamine substituted
   24 UDP N acetylglucosamine + Anteisoheptadecanoyllipoteichoic acid n24 linked unsubstituted -> 24 UDP + Anteisoheptadecanoyllipoteichoic acid n24 linked N acetyl D glucosamine  (cytosol_0)
   Genes: unknown gene

1471. stearoyl lipoteichoic acid synthesis n24 linked unsubstituted
   24 CDPglycerol + Diglucosyl 1 2 distearoylglycerol -> 24 CMP + 24 H + Stearoyllipoteichoic acid n24 linked unsubstituted  (cytosol_0)
   Genes: unknown gene

1472. stearoyl lipoteichoic acid synthesis n24 linked glucose substituted
   24 UDP glucose + Stearoyllipoteichoic acid n24 linked unsubstituted -> 24 UDP + Stearoyllipoteichoic acid n24 linked glucose substituted  (cytosol_0)
   Genes: unknown gene

1473. stearoyl lipoteichoic acid synthesis n24 linked N acetylglucosamine substituted
   24 UDP N acetylglucosamine + Stearoyllipoteichoic acid n24 linked unsubstituted -> 24 UDP + Stearoyllipoteichoic acid n24 linked N acetyl D glucosamine  (cytosol_0)
   Genes: unknown gene

1474. Lysophospholipase L2 2 acylglycerophosphotidate n C14 0
   H2O + 2 tetradecanoyl sn glycerol 3 phosphate <-> 2 H + Glycerol 3 phosphate + Myristic acid  (cytosol_0)
   Genes: fig|1235835.3.peg.1937

1475. Phosphatidylglycerol synthase n C14 0
   Glycerol 3 phosphate + CDP 1 2 ditetradecanoylglycerol <-> CMP + Phosphatidylglycerophosphate ditetradecanoyl  (cytosol_0)
   Genes: fig|1235835.3.peg.1554

1476. phosphatidylglycerol phosphate phosphatase periplasm n C14 0
   H2O + Phosphatidylglycerophosphate ditetradecanoyl -> Phosphate + H + Phosphatidylglycerol ditetradecanoyl  (cytosol_0)
   Genes: fig|1235835.3.peg.2506

1477. isoheptadecanoyl CDPdiacylglycerol sn glycerol 3 phosphate 3 phosphatidyltransferase
   Glycerol 3 phosphate + CDP 1 2 diisoheptadecanoylglycerol <-> CMP + Diisoheptadecanoylphosphatidylglycerophosphate  (cytosol_0)
   Genes: fig|1235835.3.peg.1554

1478. isoheptadecanoyl Phosphatidylglycerophosphate phosphohydrolase
   H2O + Diisoheptadecanoylphosphatidylglycerophosphate -> Phosphate + H + Diisoheptadecanoylphosphatidylglycerol  (cytosol_0)
   Genes: fig|1235835.3.peg.2506

1479. Lysophospholipase L1 2 acylglycerophosphotidate n C16 1 periplasm
   H2O + 1 hexadec 9 enoyl sn glycerol 3 phosphate <-> 2 H + Glycerol 3 phosphate + hexadecenoate  (cytosol_0)
   Genes: fig|1235835.3.peg.1937

1480. isotetradecanoyl CDPdiacylglycerol sn glycerol 3 phosphate 3 phosphatidyltransferase
   Glycerol 3 phosphate + CDP 1 2 diisotetradecanoylglycerol <-> CMP + Diisotetradecanoylphosphatidylglycerophosphate  (cytosol_0)
   Genes: fig|1235835.3.peg.1554

1481. isotetradecanoyl Phosphatidylglycerophosphate phosphohydrolase
   H2O + Diisotetradecanoylphosphatidylglycerophosphate -> Phosphate + H + Diisotetradecanoylphosphatidylglycerol  (cytosol_0)
   Genes: fig|1235835.3.peg.2506

1482. Lysophospholipase L1 2 acylglycerophosphotidate n C14 0 periplasm
   H2O + 1 tetradecanoyl sn glycerol 3 phosphate <-> H + Glycerol 3 phosphate + Myristic acid  (cytosol_0)
   Genes: fig|1235835.3.peg.1937

1483. Phosphatidylglycerol synthase n C12 0
   Glycerol 3 phosphate + CDP 1 2 didodecanoylglycerol <-> CMP + Phosphatidylglycerophosphate didodecanoyl  (cytosol_0)
   Genes: fig|1235835.3.peg.1554

1484. phosphatidylglycerol phosphate phosphatase periplasm n C14 0
   H2O + Phosphatidylglycerophosphate didodecanoyl -> Phosphate + H + Phosphatidylglycerol didodecanoyl  (cytosol_0)
   Genes: fig|1235835.3.peg.2506

1485. Phosphatidylglycerol synthase n C16 1
   Glycerol 3 phosphate + CDP 1 2 dihexadec 9 enoylglycerol <-> CMP + Phosphatidylglycerophosphate dihexadec 9 enoyl  (cytosol_0)
   Genes: fig|1235835.3.peg.1554

1486. phosphatidylglycerol phosphate phosphatase periplasm n C16 1
   H2O + Phosphatidylglycerophosphate dihexadec 9 enoyl -> Phosphate + H + Phosphatidylglycerol dihexadec 9 enoyl  (cytosol_0)
   Genes: fig|1235835.3.peg.2506

1487. isoheptadecanoyl glycerol 3 phosphate O acyltransferase
   Glycerol 3 phosphate + fa11coa -> CoA + 1 isoheptadecanoyl sn glycerol 3 phosphate  (cytosol_0)
   Genes: unknown gene

1488. isoheptadecanoyl 1 acylglycerol 3 phosphate O acyltransferase
   fa11coa + 1 isoheptadecanoyl sn glycerol 3 phosphate -> CoA + H + 1 2 diisoheptadecanoyl sn glycerol 3 phosphate  (cytosol_0)
   Genes: unknown gene

1489. isoheptadecanoyl Diacylglycerol kinase
   ATP + 1 2 Diisoheptadecanoyl sn glycerol <-> ADP + 1 2 diisoheptadecanoyl sn glycerol 3 phosphate  (cytosol_0)
   Genes: fig|1235835.3.peg.866

1490. isoheptadecanoyl phosphatidate cytidylyltransferase
   CTP + 1 2 diisoheptadecanoyl sn glycerol 3 phosphate <-> PPi + H + CDP 1 2 diisoheptadecanoylglycerol  (cytosol_0)
   Genes: fig|1235835.3.peg.1649

1491. isoheptadecanoyl CDPdiacylglycerol serine O phosphatidyltransferase
   L Serine + CDP 1 2 diisoheptadecanoylglycerol -> CMP + 2 H + Diisoheptadecanoylphosphatidylserine  (cytosol_0)
   Genes: unknown gene

1492. isoheptadecanoyl phosphatidylserine decarboxylase
   2 H + Diisoheptadecanoylphosphatidylserine -> CO2 + Diisoheptadecanoylphosphatidylethanolamine  (cytosol_0)
   Genes: unknown gene

1493. Lysophospholipase L2 2 acylglycerophosphoethanolamine n C14 0
   H2O + 2 Acyl sn glycero 3 phosphoethanolamine tetradecanoyl <-> H + Glycerophosphoethanolamine + Myristic acid  (cytosol_0)
   Genes: fig|1235835.3.peg.1937

1494. Lysophospholipase L1 2 acylglycerophosphoethanolamine n C16 1 periplasm
   H2O + 1 Acyl sn glycero 3 phosphoethanolamine hexadec 9 enoyl <-> H + Glycerophosphoethanolamine + hexadecenoate  (cytosol_0)
   Genes: fig|1235835.3.peg.1937

1495. Lysophospholipase L2 2 acylglycerophosphoethanolamine n C12 0
   H2O + 2 Acyl sn glycero 3 phosphoethanolamine dodecanoyl <-> H + Glycerophosphoethanolamine + ddca  (cytosol_0)
   Genes: fig|1235835.3.peg.1937

1496. Lysophospholipase L1 2 acylglycerophosphoethanolamine n C18 1 periplasm
   H2O + L 2 Lysophosphatidylethanolamine <-> H + Glycerophosphoethanolamine + octadecenoate  (cytosol_0)
   Genes: fig|1235835.3.peg.1937

1497. Lysophospholipase L2 2 acylglycerophosphoethanolamine n C16 0
   H2O + 2 Acyl sn glycero 3 phosphoethanolamine n C16 0 <-> H + Palmitate + Glycerophosphoethanolamine  (cytosol_0)
   Genes: fig|1235835.3.peg.1937

1498. Lysophospholipase L1 2 acylglycerophosphoglycerol n C16 0 periplasm
   H2O + 1 Acyl sn glycero 3 phosphoglycerol hexadecanoyl <-> H + Palmitate + Glycerophosphoglycerol  (cytosol_0)
   Genes: fig|1235835.3.peg.1937

1499. Palmitate CoA ligase AMP forming
   ATP + CoA + Palmitate -> PPi + AMP + H + Palmitoyl CoA  (cytosol_0)
   Genes: fig|1235835.3.peg.842

1500. Lysophospholipase L2 2 acylglycerophosphoglycerol n C16 0
   H2O + 2 Acyl sn glycero 3 phosphoglycerol hexadecanoyl <-> H + Palmitate + Glycerophosphoglycerol  (cytosol_0)
   Genes: fig|1235835.3.peg.1937

1501. Lysophospholipase L1 2 acylglycerophosphoethanolamine n C16 0 periplasm
   H2O + 1 Acyl sn glycero 3 phosphoethanolamine hexadecanoyl <-> H + Palmitate + Glycerophosphoethanolamine  (cytosol_0)
   Genes: fig|1235835.3.peg.1937

1502. Lysophospholipase L2 2 acylglycerophosphoethanolamine n C18 1
   H2O + 2 Acyl sn glycero 3 phosphoethanolamine octadec 11 enoyl <-> H + Glycerophosphoethanolamine + octadecenoate  (cytosol_0)
   Genes: fig|1235835.3.peg.1937

1503. Lysophospholipase L2 2 acylglycerophosphoethanolamine n C18 0
   H2O + 2 Acyl sn glycero 3 phosphoethanolamine n C18 0 <-> H + Glycerophosphoethanolamine + ocdca  (cytosol_0)
   Genes: fig|1235835.3.peg.1937

1504. Lysophospholipase L1 2 acylglycerophosphoethanolamine n C14 0 periplasm
   H2O + 1 Acyl sn glycero 3 phosphoethanolamine tetradecanoyl <-> H + Glycerophosphoethanolamine + Myristic acid  (cytosol_0)
   Genes: fig|1235835.3.peg.1937

1505. Lysophospholipase L1 2 acylglycerophosphoethanolamine n C12 0 periplasm
   H2O + 1 Acyl sn glycero 3 phosphoethanolamine dodecanoyl <-> H + Glycerophosphoethanolamine + ddca  (cytosol_0)
   Genes: fig|1235835.3.peg.1937

1506. Lysophospholipase L1 2 acylglycerophosphoethanolamine n C14 1 periplasm
   H2O + 1 Acyl sn glycero 3 phosphoethanolamine tetradec 7 enoyl <-> H + Glycerophosphoethanolamine + tetradecenoate  (cytosol_0)
   Genes: fig|1235835.3.peg.1937

1507. Lysophospholipase L2 2 acylglycerophosphoethanolamine n C16 1
   H2O + 2 Acyl sn glycero 3 phosphoethanolamine hexadec 9 enoyl <-> H + Glycerophosphoethanolamine + hexadecenoate  (cytosol_0)
   Genes: fig|1235835.3.peg.1937

1508. Lysophospholipase L1 2 acylglycerophosphoglycerol n C16 1 periplasm
   H2O + 1 Acyl sn glycero 3 phosphoglycerol hexadec 9 enoyl <-> H + Glycerophosphoglycerol + hexadecenoate  (cytosol_0)
   Genes: fig|1235835.3.peg.1937

1509. Lysophospholipase L2 2 acylglycerophosphoglycerol n C12 0
   H2O + 2 Acyl sn glycero 3 phosphoglycerol dodecanoyl <-> H + ddca + Glycerophosphoglycerol  (cytosol_0)
   Genes: fig|1235835.3.peg.1937

1510. Lysophospholipase L1 2 acylglycerophosphoglycerol n C12 0 periplasm
   H2O + 1 Acyl sn glycero 3 phosphoglycerol dodecanoyl <-> H + ddca + Glycerophosphoglycerol  (cytosol_0)
   Genes: fig|1235835.3.peg.1937

1511. Lysophospholipase L1 2 acylglycerophosphoglycerol n C18 0 periplasm
   H2O + 1 Acyl sn glycero 3 phosphoglycerol octadecanoyl <-> H + ocdca + Glycerophosphoglycerol  (cytosol_0)
   Genes: fig|1235835.3.peg.1937

1512. Lysophospholipase L2 2 acylglycerophosphoglycerol n C18 0
   H2O + 2 Acyl sn glycero 3 phosphoglycerol octadecanoyl <-> H + ocdca + Glycerophosphoglycerol  (cytosol_0)
   Genes: fig|1235835.3.peg.1937

1513. acyl coenzyme A ligase
   ATP + CoA + ocdca -> PPi + AMP + H + strcoa  (cytosol_0)
   Genes: fig|1235835.3.peg.842

1514. Phospholipase A2 phosphatidate n C18 0 periplasm
   2 H + ocdca + 1 octadecanoyl sn glycerol 3 phosphate -> H2O + 1 2 dioctadecanoyl sn glycerol 3 phosphate  (cytosol_0)
   Genes: unknown gene

1515. CDP diacylglycerol synthetase n C18 0
   CTP + 1 2 dioctadecanoyl sn glycerol 3 phosphate <-> PPi + H + CDP 1 2 dioctadecanoylglycerol  (cytosol_0)
   Genes: fig|1235835.3.peg.1649

1516. Phosphatidylserine syntase n C18 0
   L Serine + CDP 1 2 dioctadecanoylglycerol -> CMP + 2 H + phosphatidylserine dioctadecanoyl  (cytosol_0)
   Genes: unknown gene

1517. Phosphatidylserine decarboxylase n C18 0
   2 H + phosphatidylserine dioctadecanoyl -> CO2 + phosphatidylethanolamine dioctadecanoyl  (cytosol_0)
   Genes: unknown gene

1518. diacylglycerol kinase n C18 0
   ATP + 1 2 Diacyl sn glycerol dioctadecanoyl <-> ADP + 1 2 dioctadecanoyl sn glycerol 3 phosphate  (cytosol_0)
   Genes: fig|1235835.3.peg.866

1519. Lysophospholipase L1 2 acylglycerophosphoglycerol n C14 1 periplasm
   H2O + 1 Acyl sn glycero 3 phosphoglycerol tetradec 7 enoyl <-> H + Glycerophosphoglycerol + tetradecenoate  (cytosol_0)
   Genes: fig|1235835.3.peg.1937

1520. Lysophospholipase L2 2 acylglycerophosphoglycerol n C14 0
   H2O + 2 Acyl sn glycero 3 phosphoglycerol tetradecanoyl <-> H + Glycerophosphoglycerol + Myristic acid  (cytosol_0)
   Genes: fig|1235835.3.peg.1937

1521. Lysophospholipase L2 2 acylglycerophosphoglycerol n C18 1
   H2O + 2 Acyl sn glycero 3 phosphoglycerol octadec 11 enoyl <-> H + Glycerophosphoglycerol + octadecenoate  (cytosol_0)
   Genes: fig|1235835.3.peg.1937